Biosynthesis of amino acids - Mycoplasma mycoides subsp. mycoides SC PG1
KEGG pathway mmy01230
Organism: Mycoplasma mycoides subsp. mycoides SC PG1 (Prokaryotes > Bacteria > Mycoplasmatota > Mycoplasma)
Projected from a reference pathway through KEGG orthologs, so not all of it need apply to this organism.
Class: Pathway map

Glycolysis, core module involving three-carbon compounds (module M00002, complete in this genome)
(1) Glycerone phosphate <=> D-Glyceraldehyde 3-phosphate. D-Glyceraldehyde 3-phosphate <=> Glycerone phosphate (R01015, EC 5.3.1.1). Catalysed by triosephosphate isomerase (TIM): tpi (MSC_0823).
(2) D-Glyceraldehyde 3-phosphate <=> 3-Phospho-D-glyceroyl phosphate. D-Glyceraldehyde 3-phosphate + Orthophosphate + NAD+ <=> 3-Phospho-D-glyceroyl phosphate + NADH + H+ (R01061, EC 1.2.1.12). Catalysed by glyceraldehyde 3-phosphate dehydrogenase (phosphorylating): gap (MSC_0679).
(3) 3-Phospho-D-glyceroyl phosphate <=> 3-Phospho-D-glycerate. ATP + 3-Phospho-D-glycerate <=> ADP + 3-Phospho-D-glyceroyl phosphate (R01512, EC 2.7.2.3). Catalysed by phosphoglycerate kinase: pgk (MSC_0678).
(4) 3-Phospho-D-glycerate <=> 2-Phospho-D-glycerate. 2-Phospho-D-glycerate <=> 3-Phospho-D-glycerate (R01518, EC 5.4.2.12). Catalysed by 2,3-bisphosphoglycerate-independent phosphoglycerate mutase: gpm (MSC_0825).
(5) 2-Phospho-D-glycerate <=> Phosphoenolpyruvate. 2-Phospho-D-glycerate <=> Phosphoenolpyruvate + H2O (R00658, EC 4.2.1.11). Catalysed by enolase 1/2/3: eno (MSC_0253).
(6) Phosphoenolpyruvate => Pyruvate. ATP + Pyruvate <=> ADP + Phosphoenolpyruvate (R00200, EC 2.7.1.40). Catalysed by pyruvate kinase: pyk (MSC_0261).

Pentose phosphate pathway, non-oxidative phase, fructose-6P => ribose-5P (module M00007, partly present)
(1) D-Fructose 6-phosphate + D-Glyceraldehyde 3-phosphate <=> D-Erythrose 4-phosphate + D-Xylulose 5-phosphate (R01067, EC 2.2.1.1). Catalysed by transketolase: tkt (MSC_0372).
(2) D-Erythrose 4-phosphate + D-Fructose 6-phosphate <=> Sedoheptulose 7-phosphate + D-Glyceraldehyde 3-phosphate. Reaction R08575. No gene is listed for this step.
(3) Sedoheptulose 7-phosphate + D-Glyceraldehyde 3-phosphate <=> D-Ribose 5-phosphate + D-Xylulose 5-phosphate (R01641, EC 2.2.1.1). Catalysed by transketolase: tkt.
(4) D-Xylulose 5-phosphate <=> D-Ribulose 5-phosphate. D-Ribulose 5-phosphate <=> D-Xylulose 5-phosphate (R01529, EC 5.1.3.1). Catalysed by ribulose-phosphate 3-epimerase: rpe (MSC_0305), rpe (MSC_0396).
(5) D-Ribulose 5-phosphate <=> D-Ribose 5-phosphate. D-Ribose 5-phosphate <=> D-Ribulose 5-phosphate (R01056, EC 5.3.1.6). Catalysed by ribose 5-phosphate isomerase B: rpiB (MSC_0895).

Formaldehyde assimilation, ribulose monophosphate pathway (module M00345, partly present)
(1) D-Ribulose 5-phosphate + Formaldehyde <=> D-arabino-Hex-3-ulose 6-phosphate. Reaction R05338. No gene is listed for this step.
(2) D-arabino-Hex-3-ulose 6-phosphate <=> D-Fructose 6-phosphate. Reaction R05339. No gene is listed for this step.
(3) D-Fructose 6-phosphate <=> D-Fructose 1,6-bisphosphate. ATP + D-Fructose 6-phosphate <=> ADP + D-Fructose 1,6-bisphosphate (R00756, EC 2.7.1.11). Catalysed by 6-phosphofructokinase 1: pfk (MSC_0260).
(4) D-Fructose 1,6-bisphosphate <=> D-Glyceraldehyde 3-phosphate. D-Fructose 1,6-bisphosphate <=> Glycerone phosphate + D-Glyceraldehyde 3-phosphate (R01068, EC 4.1.2.13). Catalysed by fructose-bisphosphate aldolase, class II: fbaA2 (MSC_0139).

Further reactions
N-Succinyl-LL-2,6-diaminoheptanedioate => LL-2,6-Diaminoheptanedioate. N-Succinyl-LL-2,6-diaminoheptanedioate + H2O <=> Succinate + LL-2,6-Diaminoheptanedioate (R02734, EC 3.5.1.18). Catalysed by succinyl-diaminopimelate desuccinylase: MSC_0554.
L-Cystathionine => L-Homocysteine. L-Cystathionine + H2O <=> L-Homocysteine + Ammonia + Pyruvate (R01286, EC 4.4.1.13). Catalysed by cysteine-S-conjugate beta-lyase: patB (MSC_0794), patB (MSC_0806).
L-Threonine => 2-Oxobutanoate. L-Threonine <=> 2-Oxobutanoate + Ammonia (R00996, EC 4.3.1.19). Catalysed by threonine dehydratase: ilvA (MSC_0114).
L-Methionine => S-Adenosyl-L-methionine. Orthophosphate + Diphosphate + S-Adenosyl-L-methionine <=> ATP + L-Methionine + H2O (R00177, EC 2.5.1.6). Catalysed by S-adenosylmethionine synthetase: metK (MSC_0492).
S-Adenosyl-L-homocysteine => S-Ribosyl-L-homocysteine. S-Adenosyl-L-homocysteine + H2O <=> S-Ribosyl-L-homocysteine + Adenine (R00194, EC 3.2.2.9). Catalysed by adenosylhomocysteine nucleosidase: pfs (MSC_0443).
D-Ribose 5-phosphate => 5-Phospho-alpha-D-ribose 1-diphosphate. ATP + D-Ribose 5-phosphate <=> AMP + 5-Phospho-alpha-D-ribose 1-diphosphate (R01049, EC 2.7.6.1). Catalysed by ribose-phosphate pyrophosphokinase: prs (MSC_0952).
L-Aspartate => L-Asparagine. ATP + L-Aspartate + Ammonia <=> AMP + Diphosphate + L-Asparagine (R00483, EC 6.3.1.1). Catalysed by aspartate--ammonia ligase: asnA (MSC_1015), asnA (MSC_1040).
Glycine <=> L-Serine. 5,10-Methylenetetrahydrofolate + Glycine + H2O <=> Tetrahydrofolate + L-Serine (R00945, EC 2.1.2.1). Catalysed by glycine hydroxymethyltransferase: glyA (MSC_0894).
L-Serine => Pyruvate. L-Serine <=> Pyruvate + Ammonia (R00220, EC 4.3.1.19). Catalysed by threonine dehydratase: ilvA.

Modules complete in this genome
Glycolysis, core module involving three-carbon compounds (M00002)
PRPP biosynthesis, ribose-5P => PRPP (M00005)
